One subsystem of Path2Models BMID000000141990, a genome-scale metabolic model of Rhodococcus erythropolis (strain PR4 / NBRC 100887): 34 reactions and 103 genes.
The model assigns no subsystems; reactions are grouped by the KEGG pathway of their KEGG reaction, so a group may be only a fragment of its pathway. Arrows are two-way because the pipeline did not curate directions.

1. succinyl-CoA:acetoacetate CoA-transferase, EC 2.8.3.5
   acetoacetate + succinyl-CoA(5-) ⇌ acetoacetyl-CoA(4-) + succinate(2-)  (intracellular)
   Genes: RER_12080 or RER_12090 or RER_18350 or RER_18360 or RER_52840 or RER_52850

2. Acetyl-CoA:acetyl-CoA C-acetyltransferase, EC 2.3.1.16, 2.3.1.9
   CoA + acetoacetyl-CoA(4-) ⇌ 2 acetyl-CoA(4-)  (intracellular)
   Genes: RER_02080 or RER_03800 or RER_08940 or RER_09250 or RER_09300 or RER_11210 or RER_12070 or RER_38940 or RER_42680 or RER_43480 or RER_44940 or RER_44950 or RER_51030 or RER_51850 or RER_52080 or RER_52910 or RER_54820 or pREC1_0066 or pREC1_0072

3. (S)-3-hydroxy-3-methylglutaryl-CoA acetoacetate-lyase (acetyl-CoA-forming), EC 4.1.3.4
   acetoacetate + acetyl-CoA(4-) ⇌ (3S)-3-hydroxy-3-methylglutaryl-CoA(5-)  (intracellular)
   Genes: RER_04250 or RER_34990 or MetaCyc_GHDE_434_MONOMER or MetaCyc_GHDE_3540_MONOMER

4. acetyl-CoA:propanoyl-CoA 2-C-acetyltransferase, EC 2.3.1.16, 2.3.1.9
   CoA + 2-methylacetoacetyl-CoA(4-) ⇌ acetyl-CoA(4-) + propionyl-CoA(4-)  (intracellular)
   Genes: RER_14210 or RER_28430 or RER_49130 or RER_49220 or RER_51940 or RER_56240

5. Propanoyl-CoA:carbon-dioxide ligase (ADP-forming), EC 6.4.1.3
   H(+) + (S)-methylmalonyl-CoA(5-) + ADP + phosphate ⇌ ATP + bicarbonate + propionyl-CoA(4-)  (intracellular)
   Genes: RER_17550 or RER_21310

6. 3-Methylcrotonoyl-CoA:carbon-dioxide ligase (ADP-forming), EC 6.4.1.4
   H(+) + ADP + phosphate + 3-methylglutaconyl-CoA ⇌ ATP + 3-methylbut-2-enoyl-CoA + bicarbonate  (intracellular)
   Genes: RER_18300

7. 3-Hydroxyisopentyl-CoA hydro-lyase, EC 4.2.1.17
   H2O + 3-methylbut-2-enoyl-CoA ⇌ 3-hydroxyisovaleryl-CoA  (intracellular)
   Genes: RER_03810 or RER_06160 or RER_07970 or RER_08890 or RER_09200 or RER_09350 or RER_17570 or RER_23640 or RER_39510 or RER_39530 or RER_41090 or RER_45400 or RER_46880 or RER_56000 or pREC1_0070

8. 3-methylbutanoyl-CoA:(acceptor) 2,3-oxidoreductase, EC 1.3.8.4, 1.3.8.7, 1.3.99.10, 1.3.99.3
   H(+) + isovaleryl-CoA + FAD ⇌ H(+) + FADH2 + 3-methylbut-2-enoyl-CoA  (intracellular)
   Genes: RER_04180 or RER_17530 or RER_23000 or RER_26180 or RER_43050 or RER_46590 or RER_49260 or RER_51920 or RER_54890 or pREC1_0069 or pREL1_0272

9. (S)-Methylmalonate semialdehyde:NAD+ oxidoreductase (CoA-propanoylating), EC 1.2.1.27
   CoA + NAD(+) + (S)-methylmalonate semialdehyde ⇌ NADH(2-) + CO(2) + propionyl-CoA(4-)  (intracellular)
   Genes: RER_20140 or RER_39550

10. R07603, EC 1.2.4.4
   2 H(+) + (S)-3-methyl-2-oxovalerate + Thiamine diphosphate ⇌ CO(2) + 2-Methyl-1-hydroxybutyl-TPP  (intracellular)
   Genes: RER_04420 or RER_15390 or RER_20810 or RER_44440 or RER_45940 or RER_59830

11. R07604, EC 1.2.4.4
   H(+) + [Dihydrolipoyllysine-residue (2-methylpropanoyl)transferase] S-(2-methylbutanoyl)dihydrolipoyllysine + Thiamine diphosphate ⇌ 2-Methyl-1-hydroxybutyl-TPP + Enzyme N6-(lipoyl)lysine  (intracellular)
   Genes: RER_04420 or RER_15390 or RER_20810 or RER_44440 or RER_45940 or RER_59830

12. enzyme N6-(dihydrolipoyl)lysine:NAD+ oxidoreductase, EC 1.8.1.4
   H(+) + NADH(2-) + Enzyme N6-(lipoyl)lysine ⇌ dihydrolipoylprotein + NAD(+)  (intracellular)
   Genes: RER_15390 or RER_20810 or RER_44440 or RER_45940 or RER_59830 or RER_36170 or RER_04420 or RER_00600 or RER_36700 or RER_39920 or RER_39930 or RER_39940 or RER_45950 or RER_45960 or RER_45970 or RER_59840 or RER_59850 or RER_59860

13. (S)-2-methylbutanoyl-CoA:enzyme N6-(dihydrolipoyl)lysine S-(2-methylbutanoyl)transferase, EC 2.3.1.168
   dihydrolipoylprotein + 2-methylbutanoyl-CoA ⇌ CoA + [Dihydrolipoyllysine-residue (2-methylpropanoyl)transferase] S-(2-methylbutanoyl)dihydrolipoyllysine  (intracellular)
   Genes: RER_04420 or RER_15390 or RER_20810 or RER_44440 or RER_45940 or RER_59830

14. (3R)-beta-leucine:NAD+ oxidoreductase(deaminating), EC 1.4.1.9
   H2O + (3R)-beta-leucine zwitterion + NAD(+) ⇌ H(+) + NADH(2-) + NH4(+) + 3-oxo-4-methylpentanoate  (intracellular)
   Genes: RER_59820

15. L-leucine:NAD+ oxidoreductase (deaminating), EC 1.4.1.9
   H(+) + NADH(2-) + NH4(+) + 4-methyl-2-oxopentanoate ⇌ L-leucine zwitterion + H2O + NAD(+)  (intracellular)
   Genes: RER_59820 or RER_36130

16. L-Leucine:2-oxoglutarate aminotransferase, EC 2.6.1.42, 2.6.1.6, 2.6.1.67
   4-methyl-2-oxopentanoate + L-glutamate ⇌ L-leucine zwitterion + 2-oxoglutarate  (intracellular)
   Genes: RER_36130 or RER_59820 or MetaCyc_GHDE_3655_MONOMER

17. L-Valine:2-oxoglutarate aminotransferase, EC 2.6.1.42, 2.6.1.6
   3-methyl-2-oxobutanoate + L-glutamate ⇌ L-valine zwitterion + 2-oxoglutarate  (intracellular)
   Genes: RER_36130 or RER_10480 or RER_13320 or RER_40180 or RER_59820 or MetaCyc_GHDE_3655_MONOMER

18. L-Isoleucine:2-oxoglutarate aminotransferase, EC 2.6.1.42, 2.6.1.67
   2-oxoglutarate + L-isoleucine zwitterion ⇌ (S)-3-methyl-2-oxovalerate + L-glutamate  (intracellular)
   Genes: RER_36130 or RER_59820 or MetaCyc_GHDE_3655_MONOMER

19. L-Isoleucine:oxygen oxidoreductase (deaminating), EC 1.4.3.2
   H2O + L-isoleucine zwitterion + dioxygen ⇌ NH4(+) + hydrogen peroxide + (S)-3-methyl-2-oxovalerate  (intracellular)
   Genes: RER_36130

20. L-Valine:NAD+ oxidoreductase(deaminating), EC 1.4.1.23, 1.4.1.9
   H(+) + NADH(2-) + NH4(+) + 3-methyl-2-oxobutanoate ⇌ L-valine zwitterion + H2O + NAD(+)  (intracellular)
   Genes: RER_40180 or RER_59820 or RER_10480 or RER_13320 or RER_36130

21. 3-Hydroxy-2-methylpropanoate:NAD+ oxidoreductase, EC 1.1.1.31, 1.1.1.35
   3-hydroxy-2-isobutyrate + NAD(+) ⇌ H(+) + NADH(2-) + (S)-methylmalonate semialdehyde  (intracellular)
   Genes: RER_03810 or RER_08370 or RER_39520 or MetaCyc_GHDE_4010_MONOMER

22. (S)-Methylmalonate semialdehyde:NAD+ oxidoreductase, EC 1.2.1.3
   H2O + NAD(+) + (S)-methylmalonate semialdehyde ⇌ 2 H(+) + NADH(2-) + methylmalonate(2-)  (intracellular)
   Genes: RER_18100 or RER_21070 or RER_33820 or RER_55650 or pREL1_0258

23. (2S,3S)-3-hydroxy-2-methylbutanoyl-CoA:NAD+ oxidoreductase, EC 1.1.1.178, 1.1.1.35
   H(+) + NADH(2-) + 2-methylacetoacetyl-CoA(4-) ⇌ (2S,3S)-3-hydroxy-2-methylbutanoyl-CoA(4-) + NAD(+)  (intracellular)
   Genes: RER_03810

24. (2S,3S)-3-Hydroxy-2-methylbutanoyl-CoA hydro-liase, EC 4.2.1.17
   H2O + 2-methylbut-2-enoyl-CoA ⇌ (2S,3S)-3-hydroxy-2-methylbutanoyl-CoA(4-)  (intracellular)
   Genes: RER_03810 or RER_06160 or RER_07970 or RER_08890 or RER_09200 or RER_09350 or RER_17570 or RER_23640 or RER_39510 or RER_39530 or RER_41090 or RER_45400 or RER_46880 or RER_56000 or pREC1_0070

25. L-3-amino-isobutanoate:2-oxoglutarate aminotransferase, EC 2.6.1.22
   2-oxoglutarate + (S)-3-aminoisobutyric acid zwitterion ⇌ L-glutamate + (S)-methylmalonate semialdehyde  (intracellular)
   Genes: RER_05820 or RER_55640

26. R07600, EC 1.2.4.4
   H(+) + [Dihydrolipoyllysine-residue (2-methylpropanoyl)transferase] S-(2-methylpropanoyl)dihydrolipoyllysine + Thiamine diphosphate ⇌ 2-Methyl-1-hydroxypropyl-TPP + Enzyme N6-(lipoyl)lysine  (intracellular)
   Genes: RER_04420

27. R07599, EC 1.2.4.4
   2 H(+) + 3-methyl-2-oxobutanoate + Thiamine diphosphate ⇌ CO(2) + 2-Methyl-1-hydroxypropyl-TPP  (intracellular)
   Genes: RER_04420

28. R07601, EC 1.2.4.4
   2 H(+) + 4-methyl-2-oxopentanoate + Thiamine diphosphate ⇌ CO(2) + 3-Methyl-1-hydroxybutyl-TPP  (intracellular)
   Genes: RER_04420

29. R07602, EC 1.2.4.4
   H(+) + [Dihydrolipoyllysine-residue (2-methylpropanoyl)transferase] S-(3-methylbutanoyl)dihydrolipoyllysine + Thiamine diphosphate ⇌ 3-Methyl-1-hydroxybutyl-TPP + Enzyme N6-(lipoyl)lysine  (intracellular)
   Genes: RER_04420

30. (R)-Methylmalonyl-CoA CoA-carbonylmutase, EC 5.4.99.2
   succinyl-CoA(5-) ⇌ (R)-methylmalonyl-CoA(5-)  (intracellular)
   Genes: RER_30880 or RER_30890

31. Methylmalonyl-CoA epimerase, EC 5.1.99.1
   (R)-methylmalonyl-CoA(5-) ⇌ (S)-methylmalonyl-CoA(5-)  (intracellular)
   Genes: RER_38950

32. (S)-3-Hydroxyisobutyryl-CoA hydro-lyase, EC 4.2.1.17
   H2O + methacrylyl-CoA ⇌ (S)-3-hydroxyisobutyryl-CoA  (intracellular)
   Genes: RER_03810 or RER_06160 or RER_07970 or RER_08890 or RER_09200 or RER_09350 or RER_17570 or RER_23640 or RER_39510 or RER_39530 or RER_41090 or RER_45400 or RER_46880 or RER_56000 or pREC1_0070

33. 2-methylpropanoyl-CoA:(acceptor) 2,3-oxidoreductase, EC 1.3.8.1, 1.3.8.7, 1.3.99.-, 1.3.99.12
   AH2 + methacrylyl-CoA ⇌ isobutyryl-CoA + an oxidized electron acceptor  (intracellular)
   Genes: RER_04180 or RER_17530 or RER_23000 or RER_26180 or RER_43050 or RER_46590 or RER_49260 or RER_51920 or RER_54890 or pREC1_0069 or pREL1_0272

34. (S)-2-methylbutanoyl-CoA:acceptor 2,3-oxidoreductase, EC 1.3.8.1, 1.3.8.7, 1.3.99.12, 1.3.99.2, 1.3.99.3
   AH2 + 2-methylbut-2-enoyl-CoA ⇌ 2-methylbutanoyl-CoA + an oxidized electron acceptor  (intracellular)
   Genes: RER_04180 or RER_17530 or RER_23000 or RER_26180 or RER_43050 or RER_46590 or RER_49260 or RER_51920 or RER_54890 or pREC1_0069 or pREL1_0272

Genes: RER_15390, RER_20810, RER_44440, RER_45940, RER_59830, RER_36170, RER_04420, RER_00600, RER_36700, RER_39920, RER_39930, RER_39940, RER_45950, RER_45960, RER_45970, RER_59840, RER_59850, RER_59860, RER_02080, RER_03800, RER_08940, RER_09250, RER_09300, RER_11210, RER_12070, RER_38940, RER_42680, RER_43480, RER_44940, RER_44950, RER_51030, RER_51850, RER_52080, RER_52910, RER_54820, pREC1_0066, pREC1_0072, RER_04250, RER_34990, MetaCyc_GHDE_434_MONOMER, MetaCyc_GHDE_3540_MONOMER, RER_12080, RER_12090, RER_18350, RER_18360, RER_52840, RER_52850, RER_59820, RER_18300, RER_03810, RER_06160, RER_07970, RER_08890, RER_09200, RER_09350, RER_17570, RER_23640, RER_39510, RER_39530, RER_41090, RER_45400, RER_46880, RER_56000, pREC1_0070, RER_36130, RER_10480, RER_13320, RER_40180, MetaCyc_GHDE_3655_MONOMER, RER_14210, RER_28430, RER_49130, RER_49220, RER_51940, RER_56240, RER_08370, RER_39520, MetaCyc_GHDE_4010_MONOMER, RER_30880, RER_30890, RER_38950, RER_17550, RER_21310, RER_18100, RER_21070, RER_33820, RER_55650, pREL1_0258, RER_20140, RER_39550, RER_05820, RER_55640, RER_04180, RER_17530, RER_23000, RER_26180, RER_43050, RER_46590, RER_49260, RER_51920, RER_54890, pREC1_0069, pREL1_0272

Subsystem: Valine, leucine and isoleucine degradation